Cell Envelope Biosynthesis in an organism or community that the file does not name
Subsystem of carve_LBmedium_gram_Btheta (inestm28/BioinformaticsDissertation2022), a genome-scale metabolic model of an organism or community that the file does not name. It holds 42 reactions and 30 genes.
The model file names no subsystems; reactions are grouped by the subsystem or pathway that their identifiers have in BiGG, VMH, KEGG or MetaCyc, so a group may be only a fragment of its pathway.

reaction | equation | compartment | EC | gene rule | PMID
3-hydroxyacyl-[acyl-carrier-protein] dehydratase (n-C14:0) | (R)-3-Hydroxytetradecanoyl-[acyl-carrier protein] → H2O + Trans-Tetradec-2-enoyl-[acyl-carrier protein] | cytosol | 2.3.1.-, 2.3.1.85, 2.3.1.86, 4.2.1.59, 4.2.1.61 | - | -
Enoyl-[acyl-carrier-protein] reductase (NADH) (n-C14:0) | H+ + Nicotinamide adenine dinucleotide - reduced + Trans-Tetradec-2-enoyl-[acyl-carrier protein] → Myristoyl-ACP (n-C14:0ACP) + Nicotinamide adenine dinucleotide | cytosol | 2.3.1.- | WP_008759864.1 or WP_011107858.1 | -
Enoyl-[acyl-carrier-protein] reductase (NADPH) (n-C14:0) | H+ + Nicotinamide adenine dinucleotide phosphate - reduced + Trans-Tetradec-2-enoyl-[acyl-carrier protein] → Myristoyl-ACP (n-C14:0ACP) + Nicotinamide adenine dinucleotide phosphate | cytosol | 2.3.1.86 | WP_008759864.1 | -
3-oxoacyl-[acyl-carrier-protein] reductase (n-C4:0) | Acetoacetyl-ACP + H+ + Nicotinamide adenine dinucleotide phosphate - reduced ⇌ (3R)-3-Hydroxyacyl-[acyl-carrier protein] + Nicotinamide adenine dinucleotide phosphate | cytosol | 1.1.1.100 | WP_008762708.1 or WP_008763970.1 or WP_008766741.1 | -
3-hydroxyacyl-[acyl-carrier-protein] dehydratase (n-C4:0) | (3R)-3-Hydroxyacyl-[acyl-carrier protein] → But-2-enoyl-[acyl-carrier protein] + H2O | cytosol | 4.2.1.58 | - | -
Acyl-[acyl-carrier-protein] synthetase (n-C14:0) | Acyl carrier protein + ATP + Tetradecanoate (n-C14:0) → AMP + Myristoyl-ACP (n-C14:0ACP) + Diphosphate | cytosol | 6.2.1.20 | WP_004291965.1 or WP_008764620.1 or WP_011107663.1 | -
D-alanine-D-alanine ligase (reversible) | 2 D-Alanine + ATP ⇌ ADP + D-Alanyl-D-alanine + H+ + Phosphate | cytosol | 6.3.2.4 | WP_008762649.1 | -
UDP-N-acetylmuramoyl-L-alanyl-D-glutamyl-meso-2,6-diaminopimeloyl-D-alanyl-D-alanine synthetase | D-Alanyl-D-alanine + ATP + UDP-N-acetylmuramoyl-L-alanyl-D-gamma-glutamyl-meso-2,6-diaminopimelate → ADP + H+ + Phosphate + UDP-N-acetylmuramoyl-L-alanyl-D-glutamyl-meso-2,6-diaminopimeloyl-D-alanyl-D-alanine | cytosol | 6.3.2.10 | WP_011108918.1 | -
Phospho-N-acetylmuramoyl-pentapeptide-transferase (meso-2,6-diaminopimelate) | Undecaprenyl phosphate + UDP-N-acetylmuramoyl-L-alanyl-D-glutamyl-meso-2,6-diaminopimeloyl-D-alanyl-D-alanine → Undecaprenyl-diphospho-N-acetylmuramoyl-L-alanyl-D-glutamyl-meso-2,6-diaminopimeloyl-D-alanyl-D-alanine + UMP | cytosol | 2.7.8.13 | WP_008763716.1 | -
UDP-N-acetylglucosamine-N-acetylmuramyl-(pentapeptide)pyrophosphoryl-undecaprenol N-acetylglucosamine transferase | UDP-N-acetyl-D-glucosamine + Undecaprenyl-diphospho-N-acetylmuramoyl-L-alanyl-D-glutamyl-meso-2,6-diaminopimeloyl-D-alanyl-D-alanine → H+ + Undecaprenyl-diphospho-N-acetylmuramoyl-(N-acetylglucosamine)-L-ala-D-glu-meso-2,6-diaminopimeloyl-D-ala-D-ala + UDP | cytosol | 2.4.1.227 | WP_011108837.1 | -
Fatty-acid-CoA ligase (decanoate transport via vectoral Co-A coupling) | ATP [cytosol] + Coenzyme A [cytosol] + Decanoate (n-C10:0) [periplasm] + H+ [periplasm] → AMP [cytosol] + Decanoyl-CoA (n-C10:0CoA) [cytosol] + H+ [cytosol] + Diphosphate [cytosol] | several | - | WP_011107399.1 or WP_011108477.1 | -
Fatty-acid-CoA thioesterase (decanoate) | Decanoyl-CoA (n-C10:0CoA) + H2O → Coenzyme A + Decanoate (n-C10:0) + H+ | cytosol | 3.1.2.2 | - | -
Fatty-acid-CoA ligase (dodecanoate transport via vectoral Co-A coupling) | ATP [cytosol] + Coenzyme A [cytosol] + Dodecanoate (n-C12:0) [periplasm] + H+ [periplasm] → AMP [cytosol] + Dodecanoyl-CoA (n-C12:0CoA) [cytosol] + H+ [cytosol] + Diphosphate [cytosol] | several | - | WP_011107399.1 or WP_011108477.1 | -
Fatty-acid-CoA ligase (tetradecanoate transport via vectoral Co-A coupling) | ATP [cytosol] + Coenzyme A [cytosol] + H+ [periplasm] + Tetradecanoate (n-C14:0) [periplasm] → AMP [cytosol] + H+ [cytosol] + Diphosphate [cytosol] + Tetradecanoyl-CoA (n-C14:0CoA) [cytosol] | several | - | WP_011107399.1 or WP_011108477.1 | -
Fatty-acid-CoA ligase (tetradecenoate transport via vectoral Co-A coupling) | ATP [cytosol] + Coenzyme A [cytosol] + H+ [periplasm] + Tetradecenoate (n-C14:1) [periplasm] → AMP [cytosol] + H+ [cytosol] + Diphosphate [cytosol] + Tetradecenoyl-CoA (n-C14:1CoA) [cytosol] | several | - | WP_011107399.1 or WP_011108477.1 | -
Fatty-acid-CoA thioesterase (tetradecenoate) | H2O + Tetradecenoyl-CoA (n-C14:1CoA) → Coenzyme A + H+ + Tetradecenoate (n-C14:1) | cytosol | - | - | -
Fatty-acid-CoA ligase (hexadecanoate transport via vectoral Co-A coupling) | ATP [cytosol] + Coenzyme A [cytosol] + H+ [periplasm] + Hexadecanoate (n-C16:0) [periplasm] → AMP [cytosol] + H+ [cytosol] + Palmitoyl-CoA (n-C16:0CoA) [cytosol] + Diphosphate [cytosol] | several | - | WP_011107399.1 or WP_011108477.1 | -
Fatty-acid-CoA thioesterase (hexadecanoate) | H2O + Palmitoyl-CoA (n-C16:0CoA) → Coenzyme A + H+ + Hexadecanoate (n-C16:0) | cytosol | 3.1.2.2, 3.1.2.22 | - | -
Acyl-[acyl-carrier-protein] synthetase  (n-C16:0) | Acyl carrier protein + ATP + Hexadecanoate (n-C16:0) → AMP + Palmitoyl-ACP (n-C16:0ACP) + Diphosphate | cytosol | 6.2.1.20 | WP_004291965.1 or WP_008764620.1 or WP_011107663.1 | -
Fatty-acid-CoA ligase (hexadecenoate transport via vectoral Co-A coupling) | ATP [cytosol] + Coenzyme A [cytosol] + H+ [periplasm] + Hexadecenoate (n-C16:1) [periplasm] → AMP [cytosol] + H+ [cytosol] + Hexadecenoyl-CoA (n-C16:1CoA) [cytosol] + Diphosphate [cytosol] | several | - | WP_011107399.1 or WP_011108477.1 | -
Fatty-acid-CoA thioesterase (hexadecenoate) | H2O + Hexadecenoyl-CoA (n-C16:1CoA) → Coenzyme A + H+ + Hexadecenoate (n-C16:1) | cytosol | - | - | -
Fatty-acid-CoA ligase (octadecanoate transport via vectoral Co-A coupling) | ATP [cytosol] + Coenzyme A [cytosol] + H+ [periplasm] + Octadecanoate (n-C18:0) [periplasm] → AMP [cytosol] + H+ [cytosol] + Diphosphate [cytosol] + Stearoyl-CoA (n-C18:0CoA) [cytosol] | several | - | WP_011107399.1 or WP_011108477.1 | -
Fatty-acid-CoA thioesterase (octadecanoate) | H2O + Stearoyl-CoA (n-C18:0CoA) → Coenzyme A + H+ + Octadecanoate (n-C18:0) | cytosol | 3.1.2.2 | - | -
Fatty-acid-CoA ligase (octadecenoate transport via vectoral Co-A coupling) | ATP [cytosol] + Coenzyme A [cytosol] + H+ [periplasm] + Octadecenoate (n-C18:1) [periplasm] → AMP [cytosol] + H+ [cytosol] + Octadecenoyl-CoA (n-C18:1CoA) [cytosol] + Diphosphate [cytosol] | several | - | WP_011107399.1 or WP_011108477.1 | -
Fatty-acid-CoA thioesterase (octadecenoate) | H2O + Octadecenoyl-CoA (n-C18:1CoA) → Coenzyme A + H+ + Octadecenoate (n-C18:1) | cytosol | - | - | -
Acyl-[acyl-carrier-protein] synthetase  (n-C18:1) | Acyl carrier protein + ATP + Octadecenoate (n-C18:1) → AMP + Cis-octadec-11-enoyl-[acyl-carrier protein] (n-C18:1) + Diphosphate | cytosol | - | WP_004291965.1 or WP_008764620.1 or WP_011107663.1 | -
Fatty-acid-CoA ligase (hexanoate transport via vectoral Co-A coupling) | ATP [cytosol] + Coenzyme A [cytosol] + H+ [periplasm] + Hexanoate (n-C6:0) [periplasm] → AMP [cytosol] + H+ [cytosol] + Hexanoyl-CoA (n-C6:0CoA) [cytosol] + Diphosphate [cytosol] | several | - | WP_011107399.1 or WP_011108477.1 | -
Fatty-acid-CoA ligase (octanoate transport via vectoral Co-A coupling) | ATP [cytosol] + Coenzyme A [cytosol] + H+ [periplasm] + Octanoate (n-C8:0) [periplasm] → AMP [cytosol] + H+ [cytosol] + Octanoyl-CoA (n-C8:0CoA) [cytosol] + Diphosphate [cytosol] | several | - | WP_011107399.1 or WP_011108477.1 | -
UTP-glucose-1-phosphate uridylyltransferase (irreversible) | D-Glucose 1-phosphate + H+ + UTP → Diphosphate + UDPglucose | cytosol | 2.7.7.64, 2.7.7.9 | WP_008767813.1 | -
Glutamine-fructose-6-phosphate transaminase | D-Fructose 6-phosphate + L-Glutamine → D-Glucosamine 6-phosphate + L-Glutamate | cytosol | 2.6.1.16 | WP_008762549.1 or WP_008765067.1 | -
Glutamate racemase | D-Glutamate ⇌ L-Glutamate | cytosol | 5.1.1.3 | WP_011108947.1 | -
Myo-inositol 1-phosphatase | H2O + 1D-myo-Inositol 1-phosphate → Myo-Inositol + Phosphate | cytosol | 3.1.3.25 | WP_011108488.1 | -
UDP-N-acetylglucosamine diphosphorylase | N-Acetyl-D-glucosamine 1-phosphate + H+ + UTP → Diphosphate + UDP-N-acetyl-D-glucosamine | cytosol | 2.7.7.23 | WP_008767893.1 | -
UDP-N-acetylglucosamine 1-carboxyvinyltransferase | Phosphoenolpyruvate + UDP-N-acetyl-D-glucosamine → Phosphate + UDP-N-acetyl-3-O-(1-carboxyvinyl)-D-glucosamine | cytosol | 2.5.1.7 | WP_011108085.1 | -
UDP-N-acetylenolpyruvoylglucosamine reductase | H+ + Nicotinamide adenine dinucleotide phosphate - reduced + UDP-N-acetyl-3-O-(1-carboxyvinyl)-D-glucosamine → Nicotinamide adenine dinucleotide phosphate + UDP-N-acetylmuramate | cytosol | 1.3.1.98 | WP_008764915.1 | -
UDP-N-acetylmuramoyl-L-alanine synthetase | L-Alanine + ATP + UDP-N-acetylmuramate → ADP + H+ + Phosphate + UDP-N-acetylmuramoyl-L-alanine | cytosol | 6.3.2.8 | WP_008763710.1 | -
UDP-N-acetylmuramoyl-L-alanyl-D-glutamate synthetase | ATP + D-Glutamate + UDP-N-acetylmuramoyl-L-alanine → ADP + H+ + Phosphate + UDP-N-acetylmuramoyl-L-alanyl-D-glutamate | cytosol | 6.3.2.9 | WP_008763714.1 | -
UDP-N-acetylmuramoyl-L-alanyl-D-glutamyl-meso-2,6-diaminopimelate synthetase | Meso-2,6-Diaminoheptanedioate + ATP + UDP-N-acetylmuramoyl-L-alanyl-D-glutamate → ADP + H+ + Phosphate + UDP-N-acetylmuramoyl-L-alanyl-D-gamma-glutamyl-meso-2,6-diaminopimelate | cytosol | 6.3.2.13 | WP_011108839.1 | -
Undecaprenyl-diphosphatase | H2O + Undecaprenyl diphosphate → H+ + Phosphate + Undecaprenyl phosphate | cytosol | - | WP_008767449.1 or WP_011108022.1 | -
Undecaprenyl-diphosphatase (periplasm) | H2O + Undecaprenyl diphosphate → H+ + Phosphate + Undecaprenyl phosphate | extracellular space | - | WP_008767449.1 | -
GDP-mannose phyrophosphatase | GDP-D-mannose + H2O → GMP + 2 H+ + D-Mannose 1-phosphate | cytosol | 3.6.1.-, 3.6.1.21 | - | -
Mannose-1-phosphate guanylyltransferase (GDP) | GDP + H+ + D-Mannose 1-phosphate → GDP-D-mannose + Phosphate | cytosol | 2.7.7.22 | WP_008767813.1 or WP_008767893.1 or WP_011108476.1 or WP_048692555.1 or WP_225011961.1 | -